Cardiolipin Biosynthesis CL(a-13:0/i-13:0/i-13:0/i-18:0)[rac] (PW588226)

Organism: Bos taurus
Category: Metabolic
Propagated by homology from PW387109

Reactions among these elements
1. Dihydroxyacetone phosphate + NADH => Glycerol 3-phosphate + NAD; catalyst: Glycerol-3-phosphate dehydrogenase [NAD(+)], cytoplasmic (GPD1)
2. Anteisotridecanoyl-CoA + Glycerol 3-phosphate => Coenzyme A + LysoPA(a-13:0/0:0); catalyst: Glycerol-3-phosphate acyltransferase
3. LysoPA(a-13:0/0:0) + Isotridecanoyl-CoA => PA(a-13:0/i-13:0) + Coenzyme A; catalyst: 1-Acyl-sn-glycerol-3-phosphate acyltransferase epsilon
4. Cytidine triphosphate + PA(a-13:0/i-13:0) => Pyrophosphate + CDP-DG(a-13:0/i-13:0); catalyst: Phosphatidate cytidylyltransferase 2
5. CDP-DG(a-13:0/i-13:0) + Glycerol 3-phosphate => PGP(a-13:0/i-13:0) + Cytidine monophosphate; catalyst: CDP-diacylglycerol--glycerol-3-phosphate 3-phosphatidyltransferase, mitochondrial

Proteins
Glycerol-3-phosphate dehydrogenase [NAD(+)], cytoplasmic (GPD1, Q5EA88); Glycerol-3-phosphate dehydrogenase [NAD(+)], cytoplasmic (GPD1, Q2HJE6); Phosphatidate cytidylyltransferase 2 (CDS2, A0JNC1); CDP-diacylglycerol--glycerol-3-phosphate 3-phosphatidyltransferase, mitochondrial (PGS1, Q2KJ28); Glycerol-3-phosphate acyltransferase; 1-Acyl-sn-glycerol-3-phosphate acyltransferase epsilon; Phosphatidylglycerophosphatase and protein-tyrosine phosphatase 1; Cardiolipin synthase

Genes in the diagram
GPAM, AGPAT4, PTPMT1, CRLS1

Metabolites
Anteisotridecanoyl-CoA; CDP-DG(a-13:0/i-13:0); CDP-DG(i-13:0/i-18:0); Coenzyme A; Cytidine monophosphate; Cytidine triphosphate; Dihydroxyacetone phosphate; Glycerol 3-phosphate; Hydrogen Ion; Isotridecanoyl-CoA; LysoPA(a-13:0/0:0); NAD; NADH; PA(a-13:0/i-13:0); PG(16:0/16:0); PGP(a-13:0/i-13:0); Phosphate; Pyrophosphate; Water

Summary
Cardiolipin (CL) is an important component of the inner mitochondrial membrane where it constitutes about 20% of the total lipid composition. It is essential for the optimal function of numerous enzymes that are involved in mitochondrial energy metabolism (Wikipedia). Cardiolipin biosynthesis occurs mainly in the mitochondria, but there also exists an alternative synthesis route for CDP-diacylglycerol that takes place in the endoplasmic reticulum. This second route may supplement this pathway. All membrane-localized enzymes are coloured dark green in the image. First, dihydroxyacetone phosphate (or glycerone phosphate) from glycolysis is used by the cytosolic enzyme glycerol-3-phosphate dehydrogenase [NAD(+)] to synthesize sn-glycerol 3-phosphate. Second, the mitochondrial outer membrane enzyme glycerol-3-phosphate acyltransferase esterifies an acyl-group to the sn-1 position of sn-glycerol 3-phosphate to form 1-acyl-sn-glycerol 3-phosphate (lysophosphatidic acid or LPA). Third, the enzyme 1-acyl-sn-glycerol-3-phosphate acyltransferase converts LPA into phosphatidic acid (PA or 1,2-diacyl-sn-glycerol 3-phosphate) by esterifying an acyl-group to the sn-2 position of the glycerol backbone. PA is then transferred to the inner mitochondrial membrane to continue cardiolipin synthesis. Fourth, magnesium-dependent phosphatidate cytidylyltransferase catalyzes the conversion of PA into CDP-diacylglycerol. Fifth, CDP-diacylglycerol--glycerol-3-phosphate 3-phosphatidyltransferase synthesizes phosphatidylglycerophosphate (PGP). Sixth, phosphatidylglycerophosphatase and protein-tyrosine phosphatase dephosphorylates PGP to form phosphatidylglycerol (PG). Last, cardiolipin synthase catalyzes the synthesis of cardiolipin by transferring a phosphatidyl group from a second CDP-diacylglycerol to PG. It requires a divalent metal cation cofactor.